2702.492 (emmamglass/bacterialvaginosis_interactions): Tyrosine metabolism
Organism: Gardnerella vaginalis
5 reactions and 4 genes.
The model file names no subsystems; reactions are grouped by the subsystem or pathway that their identifiers have in BiGG, VMH, KEGG or MetaCyc, so a group may be only a fragment of its pathway.
The model names genes by KEGG entries, such as aad:TC41_0457. These are probably homologs, not this organism's own genes.

reaction | equation | compartment | EC | gene rule | PMID
rxn03041_c: 5-Oxopent-3-ene-1,2,5-tricarboxylate carboxy-lyase | 5-Carboxy-2-oxohept-3-enedioate + H+ → 2-Hydroxyhepta-2,4-dienedioate + CO2 | cytosol | 4.1.1.68 | aad:TC41_0457 | -
rxn02885_c: rxn02885 | 2-Oxohept-3-enedioate ⇌ 2-Hydroxyhepta-2,4-dienedioate | cytosol | 5.3.2.M1, 5.3.3.- | aad:TC41_0457 | -
rxn38318_c: 3,4-Dihydroxyphenylglycolaldehyde Reductase | 3,4-Dihydroxymandelaldehyde + NADH + H+ ⇌ 3,4-Dihydroxyphenylethyleneglycol + NAD | cytosol | 1.1.1.1 | gva:HMPREF0424_0254 | -
rxn02397_c: 3-(4-Hydroxyphenyl)pyruvate keto-enol-isomerase | p-hydroxyphenylpyruvate → 4-Hydroxy-enol-phenylpyruvate | cytosol | 5.3.2.1 | tee:Tel_09965 | -
rxn01494_c: 3,4-Dihydroxy-L-Phenylalanine:Oxygen 4,5-Oxidoreductase (Recyclizing) | L-Dopa + O2 → 4-(L-Alanin-3-yl)-2-hydroxy-cis,cis-muconate 6-semialdehyde + H+ | cytosol | 1.13.11.-, 1.13.11.29 | mtv:RVBD_0781 | -